ecModel_batch (SysBioChalmers/EnzymeConstrained_humanModels): Phenylalanine, tyrosine and tryptophan biosynthesis (part 5 of 6)
Organism: Homo sapiens
1189 reactions and 219 genes.

845. (No16) (HMR_6828No16)
   1.9399e-07 prot_Q9HAW9 [extracellular] + pmet_HMR_6828 [cytosol] → 3,3-diiodo-L-thyronine-beta-D-glucuronoside [cytosol] + H+ [cytosol] + UDP [cytosol]
   Genes: ENSG00000242366

846. (No17) (HMR_6828No17)
   1.9399e-07 prot_Q9HAW8 [extracellular] + pmet_HMR_6828 [cytosol] → 3,3-diiodo-L-thyronine-beta-D-glucuronoside [cytosol] + H+ [cytosol] + UDP [cytosol]
   Genes: UGT1A10

847. (No18) (HMR_6828No18)
   1.9399e-07 prot_P35503 [extracellular] + pmet_HMR_6828 [cytosol] → 3,3-diiodo-L-thyronine-beta-D-glucuronoside [cytosol] + H+ [cytosol] + UDP [cytosol]
   Genes: UGT1A3

848. (No19) (HMR_6828No19)
   1.9399e-07 prot_Q9HAW7 [extracellular] + pmet_HMR_6828 [cytosol] → 3,3-diiodo-L-thyronine-beta-D-glucuronoside [cytosol] + H+ [cytosol] + UDP [cytosol]
   Genes: UGT1A7

849. (No20) (HMR_6828No20)
   1.9399e-07 prot_P22310 [extracellular] + pmet_HMR_6828 [cytosol] → 3,3-diiodo-L-thyronine-beta-D-glucuronoside [cytosol] + H+ [cytosol] + UDP [cytosol]
   Genes: UGT1A4

850. (arm) (arm_HMR_6829)
   3,3-diiodo-L-thyronine + PAPS → pmet_HMR_6829  (cytosol)
   Genes: NDST1 or UST or CHST10 or CHST8 or SULT4A1 or CHST5 or HS6ST1 or NDST4 or CHST4 or CHST7 or HS2ST1 or CHST9 or GAL3ST2 or NDST3 or NDST2 or HS6ST2 or SULT1B1 or CHST2 or GAL3ST3 or CHST6 or HS6ST3 or GAL3ST4 or SULT1C4 or SULT1C2

851. (No1) (HMR_6829No1)
   pmet_HMR_6829 [cytosol] + 8.8113e-05 prot_P52848 [extracellular] → 3,3-diiodo-L-thyronine-4-O-sulfate [cytosol] + PAP [cytosol]
   Genes: NDST1

852. (No1) (HMR_6831No1)
   3,3-diiodo-L-thyronine-4-O-sulfate [cytosol] + H2O [cytosol] + 4.2867e-05 prot_P08842 [extracellular] → 3,3-diiodo-L-thyronine [cytosol] + H+ [cytosol] + sulfate [cytosol]
   Genes: STS

853. (arm) (arm_HMR_6834)
   3,3-diiodo-L-thyronine + iodide + NADP+ → pmet_HMR_6834  (cytosol)
   Genes: DIO2 or DIO1

854. (No1) (HMR_6834No1)
   2.6882 prot_Q92813 [extracellular] + pmet_HMR_6834 [cytosol] → NADPH [cytosol] + reverse triiodthyronine [cytosol]
   Genes: DIO2

855. (arm) (arm_HMR_6838)
   PAPS + reverse triiodthyronine → pmet_HMR_6838  (cytosol)
   Genes: SULT1B1 or SULT1C2

856. (No1) (HMR_6838No1)
   0.00053419 prot_O43704 [extracellular] + pmet_HMR_6838 [cytosol] → 3,5,3-triiodothyronine-4-sulfate [cytosol] + PAP [cytosol]
   Genes: SULT1B1

857. (No1) (HMR_6839No1)
   3,5,3-triiodothyronine-4-sulfate [cytosol] + H2O [cytosol] + 4.2867e-05 prot_P08842 [extracellular] → H+ [cytosol] + reverse triiodthyronine [cytosol] + sulfate [cytosol]
   Genes: STS

858. (reversible) (arm) (arm_HMR_6834_REV)
   NADPH + reverse triiodthyronine → pmet_HMR_6834_REV  (cytosol)
   Genes: DIO2 or DIO1

859. (reversible) (No1) (HMR_6834_REVNo1)
   2.6882 prot_Q92813 [extracellular] + pmet_HMR_6834_REV [cytosol] → 3,3-diiodo-L-thyronine [cytosol] + iodide [cytosol] + NADP+ [cytosol]
   Genes: DIO2

860. (arm) (arm_HMR_6840)
   3,5-diiodo-L-thyronine + iodide + NADP+ → pmet_HMR_6840  (cytosol)
   Genes: DIO2 or DIO1

861. (No1) (HMR_6840No1)
   2.6882 prot_Q92813 [extracellular] + pmet_HMR_6840 [cytosol] → NADPH [cytosol] + triiodothyronine [cytosol]
   Genes: DIO2

862. (reversible) (arm) (arm_HMR_6840_REV)
   NADPH + triiodothyronine → pmet_HMR_6840_REV  (cytosol)
   Genes: DIO2 or DIO1

863. (reversible) (No1) (HMR_6840_REVNo1)
   2.6882 prot_Q92813 [extracellular] + pmet_HMR_6840_REV [cytosol] → 3,5-diiodo-L-thyronine [cytosol] + iodide [cytosol] + NADP+ [cytosol]
   Genes: DIO2

864. (arm) (arm_HMR_6844)
   3,5-diiodo-L-thyronine + PAPS → pmet_HMR_6844  (cytosol)
   Genes: SULT1B1 or SULT1C2

865. (No1) (HMR_6844No1)
   0.00053419 prot_O43704 [extracellular] + pmet_HMR_6844 [cytosol] → 3,5-diiodo-L-thyronine-4-O-sulfate [cytosol] + PAP [cytosol]
   Genes: SULT1B1

866. (No1) (HMR_6845No1)
   3,5-diiodo-L-thyronine-4-O-sulfate [cytosol] + H2O [cytosol] + 4.2867e-05 prot_P08842 [extracellular] → 3,5-diiodo-L-thyronine [cytosol] + H+ [cytosol] + sulfate [cytosol]
   Genes: STS

867. (arm) (arm_HMR_6848)
   3,5-diiodo-L-thyronine + NADPH → pmet_HMR_6848  (cytosol)
   Genes: DIO2 or DIO1

868. (No1) (HMR_6848No1)
   2.6882 prot_Q92813 [extracellular] + pmet_HMR_6848 [cytosol] → 3-monoiodo-L-thyronine [cytosol] + iodide [cytosol] + NADP+ [cytosol]
   Genes: DIO2

869. (arm) (arm_HMR_6850)
   3-monoiodo-L-thyronine + PAPS → pmet_HMR_6850  (cytosol)
   Genes: SULT1B1 or SULT1C2

870. (No1) (HMR_6850No1)
   0.00053419 prot_O43704 [extracellular] + pmet_HMR_6850 [cytosol] → 3-monoiodo-L-thyronine-4-O-sulfate [cytosol] + PAP [cytosol]
   Genes: SULT1B1

871. (No1) (HMR_6851No1)
   3-monoiodo-L-thyronine-4-O-sulfate [cytosol] + H2O [cytosol] + 4.2867e-05 prot_P08842 [extracellular] → 3-monoiodo-L-thyronine [cytosol] + H+ [cytosol] + sulfate [cytosol]
   Genes: STS

872. (reversible) (arm) (arm_HMR_6848_REV)
   3-monoiodo-L-thyronine + iodide + NADP+ → pmet_HMR_6848_REV  (cytosol)
   Genes: DIO2 or DIO1

873. (reversible) (No1) (HMR_6848_REVNo1)
   2.6882 prot_Q92813 [extracellular] + pmet_HMR_6848_REV [cytosol] → 3,5-diiodo-L-thyronine [cytosol] + NADPH [cytosol]
   Genes: DIO2

874. (reversible) (arm) (arm_HMR_6842_REV)
   3,5-diiodo-L-thyronine + UDP-glucuronate → pmet_HMR_6842_REV  (cytosol)
   Genes: UGT2B10 or UGT2A3 or UGT2B28 or UGT3A1 or UGT2B4 or UGT1A6 or UGT3A2 or UGT2B7 or UGT2A1 or UGT2B15 or UGT2B17 or UGT2B11 or UGT1A5 or UGT1A9 or UGT1A1 or ENSG00000242366 or UGT1A10 or UGT1A3 or UGT1A7 or UGT1A4

875. (reversible) (No1) (HMR_6842_REVNo1)
   1.9399e-07 prot_P36537 [extracellular] + pmet_HMR_6842_REV [cytosol] → 3,5-diiodo-L-thyronine-beta-D-glucuronoside [cytosol] + H+ [cytosol] + UDP [cytosol]
   Genes: UGT2B10

876. (arm) (arm_HMR_6842)
   3,5-diiodo-L-thyronine-beta-D-glucuronoside + H+ + UDP → pmet_HMR_6842  (cytosol)
   Genes: UGT2B10 or UGT2A3 or UGT2B28 or UGT3A1 or UGT2B4 or UGT1A6 or UGT3A2 or UGT2B7 or UGT2A1 or UGT2B15 or UGT2B17 or UGT2B11 or UGT1A5 or UGT1A9 or UGT1A1 or ENSG00000242366 or UGT1A10 or UGT1A3 or UGT1A7 or UGT1A4

877. (No1) (HMR_6842No1)
   1.9399e-07 prot_P36537 [extracellular] + pmet_HMR_6842 [cytosol] → 3,5-diiodo-L-thyronine [cytosol] + UDP-glucuronate [cytosol]
   Genes: UGT2B10

878. (reversible) (arm) (arm_HMR_6836_REV)
   reverse triiodthyronine + UDP-glucuronate → pmet_HMR_6836_REV  (cytosol)
   Genes: UGT2B10 or UGT2A3 or UGT2B28 or UGT3A1 or UGT2B4 or UGT1A6 or UGT3A2 or UGT2B7 or UGT2A1 or UGT2B15 or UGT2B17 or UGT2B11 or UGT1A5 or UGT1A9 or UGT1A1 or ENSG00000242366 or UGT1A10 or UGT1A3 or UGT1A7 or UGT1A4

879. (reversible) (No1) (HMR_6836_REVNo1)
   1.9399e-07 prot_P36537 [extracellular] + pmet_HMR_6836_REV [cytosol] → 3,3,5-triiodo-L-thyronine-beta-D-glucuronoside [cytosol] + H+ [cytosol] + UDP [cytosol]
   Genes: UGT2B10

880. (arm) (arm_HMR_6836)
   3,3,5-triiodo-L-thyronine-beta-D-glucuronoside + H+ + UDP → pmet_HMR_6836  (cytosol)
   Genes: UGT2B10 or UGT2A3 or UGT2B28 or UGT3A1 or UGT2B4 or UGT1A6 or UGT3A2 or UGT2B7 or UGT2A1 or UGT2B15 or UGT2B17 or UGT2B11 or UGT1A5 or UGT1A9 or UGT1A1 or ENSG00000242366 or UGT1A10 or UGT1A3 or UGT1A7 or UGT1A4

881. (No1) (HMR_6836No1)
   1.9399e-07 prot_P36537 [extracellular] + pmet_HMR_6836 [cytosol] → reverse triiodthyronine [cytosol] + UDP-glucuronate [cytosol]
   Genes: UGT2B10

882. (No2) (HMR_6836No2)
   1.9399e-07 prot_Q6UWM9 [extracellular] + pmet_HMR_6836 [cytosol] → reverse triiodthyronine [cytosol] + UDP-glucuronate [cytosol]
   Genes: UGT2A3

883. (No3) (HMR_6836No3)
   1.9399e-07 prot_Q9BY64 [extracellular] + pmet_HMR_6836 [cytosol] → reverse triiodthyronine [cytosol] + UDP-glucuronate [cytosol]
   Genes: UGT2B28

884. (No4) (HMR_6836No4)
   1.9399e-07 prot_Q6NUS8 [extracellular] + pmet_HMR_6836 [cytosol] → reverse triiodthyronine [cytosol] + UDP-glucuronate [cytosol]
   Genes: UGT3A1

885. (No5) (HMR_6836No5)
   1.9399e-07 prot_P06133 [extracellular] + pmet_HMR_6836 [cytosol] → reverse triiodthyronine [cytosol] + UDP-glucuronate [cytosol]
   Genes: UGT2B4

886. (No6) (HMR_6836No6)
   1.9399e-07 prot_P19224 [extracellular] + pmet_HMR_6836 [cytosol] → reverse triiodthyronine [cytosol] + UDP-glucuronate [cytosol]
   Genes: UGT1A6

887. (No7) (HMR_6836No7)
   1.9399e-07 prot_Q3SY77 [extracellular] + pmet_HMR_6836 [cytosol] → reverse triiodthyronine [cytosol] + UDP-glucuronate [cytosol]
   Genes: UGT3A2

888. (No8) (HMR_6836No8)
   1.9399e-07 prot_P16662 [extracellular] + pmet_HMR_6836 [cytosol] → reverse triiodthyronine [cytosol] + UDP-glucuronate [cytosol]
   Genes: UGT2B7

889. (No9) (HMR_6836No9)
   1.9399e-07 prot_Q9Y4X1 [extracellular] + pmet_HMR_6836 [cytosol] → reverse triiodthyronine [cytosol] + UDP-glucuronate [cytosol]
   Genes: UGT2A1

890. (No10) (HMR_6836No10)
   1.9399e-07 prot_P54855 [extracellular] + pmet_HMR_6836 [cytosol] → reverse triiodthyronine [cytosol] + UDP-glucuronate [cytosol]
   Genes: UGT2B15

891. (No11) (HMR_6836No11)
   1.9399e-07 prot_O75795 [extracellular] + pmet_HMR_6836 [cytosol] → reverse triiodthyronine [cytosol] + UDP-glucuronate [cytosol]
   Genes: UGT2B17

892. (No12) (HMR_6836No12)
   1.9399e-07 prot_O75310 [extracellular] + pmet_HMR_6836 [cytosol] → reverse triiodthyronine [cytosol] + UDP-glucuronate [cytosol]
   Genes: UGT2B11

893. (No13) (HMR_6836No13)
   1.9399e-07 prot_P35504 [extracellular] + pmet_HMR_6836 [cytosol] → reverse triiodthyronine [cytosol] + UDP-glucuronate [cytosol]
   Genes: UGT1A5

894. (No14) (HMR_6836No14)
   1.9399e-07 prot_O60656 [extracellular] + pmet_HMR_6836 [cytosol] → reverse triiodthyronine [cytosol] + UDP-glucuronate [cytosol]
   Genes: UGT1A9

895. (No15) (HMR_6836No15)
   1.9399e-07 prot_P22309 [extracellular] + pmet_HMR_6836 [cytosol] → reverse triiodthyronine [cytosol] + UDP-glucuronate [cytosol]
   Genes: UGT1A1

896. (No16) (HMR_6836No16)
   1.9399e-07 prot_Q9HAW9 [extracellular] + pmet_HMR_6836 [cytosol] → reverse triiodthyronine [cytosol] + UDP-glucuronate [cytosol]
   Genes: ENSG00000242366

897. (No17) (HMR_6836No17)
   1.9399e-07 prot_Q9HAW8 [extracellular] + pmet_HMR_6836 [cytosol] → reverse triiodthyronine [cytosol] + UDP-glucuronate [cytosol]
   Genes: UGT1A10

898. (No18) (HMR_6836No18)
   1.9399e-07 prot_P35503 [extracellular] + pmet_HMR_6836 [cytosol] → reverse triiodthyronine [cytosol] + UDP-glucuronate [cytosol]
   Genes: UGT1A3

899. (No19) (HMR_6836No19)
   1.9399e-07 prot_Q9HAW7 [extracellular] + pmet_HMR_6836 [cytosol] → reverse triiodthyronine [cytosol] + UDP-glucuronate [cytosol]
   Genes: UGT1A7

900. (No20) (HMR_6836No20)
   1.9399e-07 prot_P22310 [extracellular] + pmet_HMR_6836 [cytosol] → reverse triiodthyronine [cytosol] + UDP-glucuronate [cytosol]
   Genes: UGT1A4

901. (reversible) (No2) (HMR_6836_REVNo2)
   1.9399e-07 prot_Q6UWM9 [extracellular] + pmet_HMR_6836_REV [cytosol] → 3,3,5-triiodo-L-thyronine-beta-D-glucuronoside [cytosol] + H+ [cytosol] + UDP [cytosol]
   Genes: UGT2A3

902. (reversible) (No3) (HMR_6836_REVNo3)
   1.9399e-07 prot_Q9BY64 [extracellular] + pmet_HMR_6836_REV [cytosol] → 3,3,5-triiodo-L-thyronine-beta-D-glucuronoside [cytosol] + H+ [cytosol] + UDP [cytosol]
   Genes: UGT2B28

903. (reversible) (No4) (HMR_6836_REVNo4)
   1.9399e-07 prot_Q6NUS8 [extracellular] + pmet_HMR_6836_REV [cytosol] → 3,3,5-triiodo-L-thyronine-beta-D-glucuronoside [cytosol] + H+ [cytosol] + UDP [cytosol]
   Genes: UGT3A1

904. (reversible) (No5) (HMR_6836_REVNo5)
   1.9399e-07 prot_P06133 [extracellular] + pmet_HMR_6836_REV [cytosol] → 3,3,5-triiodo-L-thyronine-beta-D-glucuronoside [cytosol] + H+ [cytosol] + UDP [cytosol]
   Genes: UGT2B4

905. (reversible) (No6) (HMR_6836_REVNo6)
   1.9399e-07 prot_P19224 [extracellular] + pmet_HMR_6836_REV [cytosol] → 3,3,5-triiodo-L-thyronine-beta-D-glucuronoside [cytosol] + H+ [cytosol] + UDP [cytosol]
   Genes: UGT1A6

906. (reversible) (No7) (HMR_6836_REVNo7)
   1.9399e-07 prot_Q3SY77 [extracellular] + pmet_HMR_6836_REV [cytosol] → 3,3,5-triiodo-L-thyronine-beta-D-glucuronoside [cytosol] + H+ [cytosol] + UDP [cytosol]
   Genes: UGT3A2

907. (reversible) (No8) (HMR_6836_REVNo8)
   1.9399e-07 prot_P16662 [extracellular] + pmet_HMR_6836_REV [cytosol] → 3,3,5-triiodo-L-thyronine-beta-D-glucuronoside [cytosol] + H+ [cytosol] + UDP [cytosol]
   Genes: UGT2B7

908. (reversible) (No9) (HMR_6836_REVNo9)
   1.9399e-07 prot_Q9Y4X1 [extracellular] + pmet_HMR_6836_REV [cytosol] → 3,3,5-triiodo-L-thyronine-beta-D-glucuronoside [cytosol] + H+ [cytosol] + UDP [cytosol]
   Genes: UGT2A1

909. (reversible) (No10) (HMR_6836_REVNo10)
   1.9399e-07 prot_P54855 [extracellular] + pmet_HMR_6836_REV [cytosol] → 3,3,5-triiodo-L-thyronine-beta-D-glucuronoside [cytosol] + H+ [cytosol] + UDP [cytosol]
   Genes: UGT2B15

910. (reversible) (No11) (HMR_6836_REVNo11)
   1.9399e-07 prot_O75795 [extracellular] + pmet_HMR_6836_REV [cytosol] → 3,3,5-triiodo-L-thyronine-beta-D-glucuronoside [cytosol] + H+ [cytosol] + UDP [cytosol]
   Genes: UGT2B17

911. (reversible) (No12) (HMR_6836_REVNo12)
   1.9399e-07 prot_O75310 [extracellular] + pmet_HMR_6836_REV [cytosol] → 3,3,5-triiodo-L-thyronine-beta-D-glucuronoside [cytosol] + H+ [cytosol] + UDP [cytosol]
   Genes: UGT2B11

912. (reversible) (No13) (HMR_6836_REVNo13)
   1.9399e-07 prot_P35504 [extracellular] + pmet_HMR_6836_REV [cytosol] → 3,3,5-triiodo-L-thyronine-beta-D-glucuronoside [cytosol] + H+ [cytosol] + UDP [cytosol]
   Genes: UGT1A5

913. (reversible) (No14) (HMR_6836_REVNo14)
   1.9399e-07 prot_O60656 [extracellular] + pmet_HMR_6836_REV [cytosol] → 3,3,5-triiodo-L-thyronine-beta-D-glucuronoside [cytosol] + H+ [cytosol] + UDP [cytosol]
   Genes: UGT1A9

914. (reversible) (No15) (HMR_6836_REVNo15)
   1.9399e-07 prot_P22309 [extracellular] + pmet_HMR_6836_REV [cytosol] → 3,3,5-triiodo-L-thyronine-beta-D-glucuronoside [cytosol] + H+ [cytosol] + UDP [cytosol]
   Genes: UGT1A1

915. (reversible) (No16) (HMR_6836_REVNo16)
   1.9399e-07 prot_Q9HAW9 [extracellular] + pmet_HMR_6836_REV [cytosol] → 3,3,5-triiodo-L-thyronine-beta-D-glucuronoside [cytosol] + H+ [cytosol] + UDP [cytosol]
   Genes: ENSG00000242366

916. (reversible) (No17) (HMR_6836_REVNo17)
   1.9399e-07 prot_Q9HAW8 [extracellular] + pmet_HMR_6836_REV [cytosol] → 3,3,5-triiodo-L-thyronine-beta-D-glucuronoside [cytosol] + H+ [cytosol] + UDP [cytosol]
   Genes: UGT1A10

917. (reversible) (No18) (HMR_6836_REVNo18)
   1.9399e-07 prot_P35503 [extracellular] + pmet_HMR_6836_REV [cytosol] → 3,3,5-triiodo-L-thyronine-beta-D-glucuronoside [cytosol] + H+ [cytosol] + UDP [cytosol]
   Genes: UGT1A3

918. (reversible) (No19) (HMR_6836_REVNo19)
   1.9399e-07 prot_Q9HAW7 [extracellular] + pmet_HMR_6836_REV [cytosol] → 3,3,5-triiodo-L-thyronine-beta-D-glucuronoside [cytosol] + H+ [cytosol] + UDP [cytosol]
   Genes: UGT1A7

919. (reversible) (No20) (HMR_6836_REVNo20)
   1.9399e-07 prot_P22310 [extracellular] + pmet_HMR_6836_REV [cytosol] → 3,3,5-triiodo-L-thyronine-beta-D-glucuronoside [cytosol] + H+ [cytosol] + UDP [cytosol]
   Genes: UGT1A4

920. (No2) (HMR_6842No2)
   1.9399e-07 prot_Q6UWM9 [extracellular] + pmet_HMR_6842 [cytosol] → 3,5-diiodo-L-thyronine [cytosol] + UDP-glucuronate [cytosol]
   Genes: UGT2A3

921. (No3) (HMR_6842No3)
   1.9399e-07 prot_Q9BY64 [extracellular] + pmet_HMR_6842 [cytosol] → 3,5-diiodo-L-thyronine [cytosol] + UDP-glucuronate [cytosol]
   Genes: UGT2B28

922. (No4) (HMR_6842No4)
   1.9399e-07 prot_Q6NUS8 [extracellular] + pmet_HMR_6842 [cytosol] → 3,5-diiodo-L-thyronine [cytosol] + UDP-glucuronate [cytosol]
   Genes: UGT3A1

923. (No5) (HMR_6842No5)
   1.9399e-07 prot_P06133 [extracellular] + pmet_HMR_6842 [cytosol] → 3,5-diiodo-L-thyronine [cytosol] + UDP-glucuronate [cytosol]
   Genes: UGT2B4

924. (No6) (HMR_6842No6)
   1.9399e-07 prot_P19224 [extracellular] + pmet_HMR_6842 [cytosol] → 3,5-diiodo-L-thyronine [cytosol] + UDP-glucuronate [cytosol]
   Genes: UGT1A6

925. (No7) (HMR_6842No7)
   1.9399e-07 prot_Q3SY77 [extracellular] + pmet_HMR_6842 [cytosol] → 3,5-diiodo-L-thyronine [cytosol] + UDP-glucuronate [cytosol]
   Genes: UGT3A2

926. (No8) (HMR_6842No8)
   1.9399e-07 prot_P16662 [extracellular] + pmet_HMR_6842 [cytosol] → 3,5-diiodo-L-thyronine [cytosol] + UDP-glucuronate [cytosol]
   Genes: UGT2B7

927. (No9) (HMR_6842No9)
   1.9399e-07 prot_Q9Y4X1 [extracellular] + pmet_HMR_6842 [cytosol] → 3,5-diiodo-L-thyronine [cytosol] + UDP-glucuronate [cytosol]
   Genes: UGT2A1

928. (No10) (HMR_6842No10)
   1.9399e-07 prot_P54855 [extracellular] + pmet_HMR_6842 [cytosol] → 3,5-diiodo-L-thyronine [cytosol] + UDP-glucuronate [cytosol]
   Genes: UGT2B15

929. (No11) (HMR_6842No11)
   1.9399e-07 prot_O75795 [extracellular] + pmet_HMR_6842 [cytosol] → 3,5-diiodo-L-thyronine [cytosol] + UDP-glucuronate [cytosol]
   Genes: UGT2B17

930. (No12) (HMR_6842No12)
   1.9399e-07 prot_O75310 [extracellular] + pmet_HMR_6842 [cytosol] → 3,5-diiodo-L-thyronine [cytosol] + UDP-glucuronate [cytosol]
   Genes: UGT2B11

931. (No13) (HMR_6842No13)
   1.9399e-07 prot_P35504 [extracellular] + pmet_HMR_6842 [cytosol] → 3,5-diiodo-L-thyronine [cytosol] + UDP-glucuronate [cytosol]
   Genes: UGT1A5

932. (No14) (HMR_6842No14)
   1.9399e-07 prot_O60656 [extracellular] + pmet_HMR_6842 [cytosol] → 3,5-diiodo-L-thyronine [cytosol] + UDP-glucuronate [cytosol]
   Genes: UGT1A9

933. (No15) (HMR_6842No15)
   1.9399e-07 prot_P22309 [extracellular] + pmet_HMR_6842 [cytosol] → 3,5-diiodo-L-thyronine [cytosol] + UDP-glucuronate [cytosol]
   Genes: UGT1A1

934. (No16) (HMR_6842No16)
   1.9399e-07 prot_Q9HAW9 [extracellular] + pmet_HMR_6842 [cytosol] → 3,5-diiodo-L-thyronine [cytosol] + UDP-glucuronate [cytosol]
   Genes: ENSG00000242366

935. (No17) (HMR_6842No17)
   1.9399e-07 prot_Q9HAW8 [extracellular] + pmet_HMR_6842 [cytosol] → 3,5-diiodo-L-thyronine [cytosol] + UDP-glucuronate [cytosol]
   Genes: UGT1A10

936. (No18) (HMR_6842No18)
   1.9399e-07 prot_P35503 [extracellular] + pmet_HMR_6842 [cytosol] → 3,5-diiodo-L-thyronine [cytosol] + UDP-glucuronate [cytosol]
   Genes: UGT1A3

937. (No19) (HMR_6842No19)
   1.9399e-07 prot_Q9HAW7 [extracellular] + pmet_HMR_6842 [cytosol] → 3,5-diiodo-L-thyronine [cytosol] + UDP-glucuronate [cytosol]
   Genes: UGT1A7

938. (No20) (HMR_6842No20)
   1.9399e-07 prot_P22310 [extracellular] + pmet_HMR_6842 [cytosol] → 3,5-diiodo-L-thyronine [cytosol] + UDP-glucuronate [cytosol]
   Genes: UGT1A4

939. (reversible) (No2) (HMR_6842_REVNo2)
   1.9399e-07 prot_Q6UWM9 [extracellular] + pmet_HMR_6842_REV [cytosol] → 3,5-diiodo-L-thyronine-beta-D-glucuronoside [cytosol] + H+ [cytosol] + UDP [cytosol]
   Genes: UGT2A3

940. (reversible) (No3) (HMR_6842_REVNo3)
   1.9399e-07 prot_Q9BY64 [extracellular] + pmet_HMR_6842_REV [cytosol] → 3,5-diiodo-L-thyronine-beta-D-glucuronoside [cytosol] + H+ [cytosol] + UDP [cytosol]
   Genes: UGT2B28

941. (reversible) (No4) (HMR_6842_REVNo4)
   1.9399e-07 prot_Q6NUS8 [extracellular] + pmet_HMR_6842_REV [cytosol] → 3,5-diiodo-L-thyronine-beta-D-glucuronoside [cytosol] + H+ [cytosol] + UDP [cytosol]
   Genes: UGT3A1

942. (reversible) (No5) (HMR_6842_REVNo5)
   1.9399e-07 prot_P06133 [extracellular] + pmet_HMR_6842_REV [cytosol] → 3,5-diiodo-L-thyronine-beta-D-glucuronoside [cytosol] + H+ [cytosol] + UDP [cytosol]
   Genes: UGT2B4

943. (reversible) (No6) (HMR_6842_REVNo6)
   1.9399e-07 prot_P19224 [extracellular] + pmet_HMR_6842_REV [cytosol] → 3,5-diiodo-L-thyronine-beta-D-glucuronoside [cytosol] + H+ [cytosol] + UDP [cytosol]
   Genes: UGT1A6

944. (reversible) (No7) (HMR_6842_REVNo7)
   1.9399e-07 prot_Q3SY77 [extracellular] + pmet_HMR_6842_REV [cytosol] → 3,5-diiodo-L-thyronine-beta-D-glucuronoside [cytosol] + H+ [cytosol] + UDP [cytosol]
   Genes: UGT3A2

945. (reversible) (No8) (HMR_6842_REVNo8)
   1.9399e-07 prot_P16662 [extracellular] + pmet_HMR_6842_REV [cytosol] → 3,5-diiodo-L-thyronine-beta-D-glucuronoside [cytosol] + H+ [cytosol] + UDP [cytosol]
   Genes: UGT2B7

946. (reversible) (No9) (HMR_6842_REVNo9)
   1.9399e-07 prot_Q9Y4X1 [extracellular] + pmet_HMR_6842_REV [cytosol] → 3,5-diiodo-L-thyronine-beta-D-glucuronoside [cytosol] + H+ [cytosol] + UDP [cytosol]
   Genes: UGT2A1

947. (reversible) (No10) (HMR_6842_REVNo10)
   1.9399e-07 prot_P54855 [extracellular] + pmet_HMR_6842_REV [cytosol] → 3,5-diiodo-L-thyronine-beta-D-glucuronoside [cytosol] + H+ [cytosol] + UDP [cytosol]
   Genes: UGT2B15

948. (reversible) (No11) (HMR_6842_REVNo11)
   1.9399e-07 prot_O75795 [extracellular] + pmet_HMR_6842_REV [cytosol] → 3,5-diiodo-L-thyronine-beta-D-glucuronoside [cytosol] + H+ [cytosol] + UDP [cytosol]
   Genes: UGT2B17

949. (reversible) (No12) (HMR_6842_REVNo12)
   1.9399e-07 prot_O75310 [extracellular] + pmet_HMR_6842_REV [cytosol] → 3,5-diiodo-L-thyronine-beta-D-glucuronoside [cytosol] + H+ [cytosol] + UDP [cytosol]
   Genes: UGT2B11

950. (reversible) (No13) (HMR_6842_REVNo13)
   1.9399e-07 prot_P35504 [extracellular] + pmet_HMR_6842_REV [cytosol] → 3,5-diiodo-L-thyronine-beta-D-glucuronoside [cytosol] + H+ [cytosol] + UDP [cytosol]
   Genes: UGT1A5

951. (reversible) (No14) (HMR_6842_REVNo14)
   1.9399e-07 prot_O60656 [extracellular] + pmet_HMR_6842_REV [cytosol] → 3,5-diiodo-L-thyronine-beta-D-glucuronoside [cytosol] + H+ [cytosol] + UDP [cytosol]
   Genes: UGT1A9

952. (reversible) (No15) (HMR_6842_REVNo15)
   1.9399e-07 prot_P22309 [extracellular] + pmet_HMR_6842_REV [cytosol] → 3,5-diiodo-L-thyronine-beta-D-glucuronoside [cytosol] + H+ [cytosol] + UDP [cytosol]
   Genes: UGT1A1

953. (reversible) (No16) (HMR_6842_REVNo16)
   1.9399e-07 prot_Q9HAW9 [extracellular] + pmet_HMR_6842_REV [cytosol] → 3,5-diiodo-L-thyronine-beta-D-glucuronoside [cytosol] + H+ [cytosol] + UDP [cytosol]
   Genes: ENSG00000242366

954. (reversible) (No17) (HMR_6842_REVNo17)
   1.9399e-07 prot_Q9HAW8 [extracellular] + pmet_HMR_6842_REV [cytosol] → 3,5-diiodo-L-thyronine-beta-D-glucuronoside [cytosol] + H+ [cytosol] + UDP [cytosol]
   Genes: UGT1A10

955. (reversible) (No18) (HMR_6842_REVNo18)
   1.9399e-07 prot_P35503 [extracellular] + pmet_HMR_6842_REV [cytosol] → 3,5-diiodo-L-thyronine-beta-D-glucuronoside [cytosol] + H+ [cytosol] + UDP [cytosol]
   Genes: UGT1A3

956. (reversible) (No19) (HMR_6842_REVNo19)
   1.9399e-07 prot_Q9HAW7 [extracellular] + pmet_HMR_6842_REV [cytosol] → 3,5-diiodo-L-thyronine-beta-D-glucuronoside [cytosol] + H+ [cytosol] + UDP [cytosol]
   Genes: UGT1A7

957. (reversible) (No20) (HMR_6842_REVNo20)
   1.9399e-07 prot_P22310 [extracellular] + pmet_HMR_6842_REV [cytosol] → 3,5-diiodo-L-thyronine-beta-D-glucuronoside [cytosol] + H+ [cytosol] + UDP [cytosol]
   Genes: UGT1A4

958. (reversible) (No2) (HMR_6848_REVNo2)
   2.6882 prot_P49895 [extracellular] + pmet_HMR_6848_REV [cytosol] → 3,5-diiodo-L-thyronine [cytosol] + NADPH [cytosol]
   Genes: DIO1

959. (No2) (HMR_6850No2)
   0.00053419 prot_O00338 [extracellular] + pmet_HMR_6850 [cytosol] → 3-monoiodo-L-thyronine-4-O-sulfate [cytosol] + PAP [cytosol]
   Genes: SULT1C2

960. (No2) (HMR_6848No2)
   2.6882 prot_P49895 [extracellular] + pmet_HMR_6848 [cytosol] → 3-monoiodo-L-thyronine [cytosol] + iodide [cytosol] + NADP+ [cytosol]
   Genes: DIO1

961. (No2) (HMR_6844No2)
   0.00053419 prot_O00338 [extracellular] + pmet_HMR_6844 [cytosol] → 3,5-diiodo-L-thyronine-4-O-sulfate [cytosol] + PAP [cytosol]
   Genes: SULT1C2

962. (reversible) (No2) (HMR_6840_REVNo2)
   2.6882 prot_P49895 [extracellular] + pmet_HMR_6840_REV [cytosol] → 3,5-diiodo-L-thyronine [cytosol] + iodide [cytosol] + NADP+ [cytosol]
   Genes: DIO1

963. (No2) (HMR_6840No2)
   2.6882 prot_P49895 [extracellular] + pmet_HMR_6840 [cytosol] → NADPH [cytosol] + triiodothyronine [cytosol]
   Genes: DIO1

964. (reversible) (No2) (HMR_6834_REVNo2)
   2.6882 prot_P49895 [extracellular] + pmet_HMR_6834_REV [cytosol] → 3,3-diiodo-L-thyronine [cytosol] + iodide [cytosol] + NADP+ [cytosol]
   Genes: DIO1

965. (No2) (HMR_6838No2)
   0.00053419 prot_O00338 [extracellular] + pmet_HMR_6838 [cytosol] → 3,5,3-triiodothyronine-4-sulfate [cytosol] + PAP [cytosol]
   Genes: SULT1C2

966. (No2) (HMR_6834No2)
   2.6882 prot_P49895 [extracellular] + pmet_HMR_6834 [cytosol] → NADPH [cytosol] + reverse triiodthyronine [cytosol]
   Genes: DIO1

967. (No2) (HMR_6829No2)
   pmet_HMR_6829 [cytosol] + 0.00053419 prot_Q9Y2C2 [extracellular] → 3,3-diiodo-L-thyronine-4-O-sulfate [cytosol] + PAP [cytosol]
   Genes: UST

968. (No3) (HMR_6829No3)
   pmet_HMR_6829 [cytosol] + 0.00053419 prot_O43529 [extracellular] → 3,3-diiodo-L-thyronine-4-O-sulfate [cytosol] + PAP [cytosol]
   Genes: CHST10

969. (No4) (HMR_6829No4)
   pmet_HMR_6829 [cytosol] + 0.00053419 prot_Q9H2A9 [extracellular] → 3,3-diiodo-L-thyronine-4-O-sulfate [cytosol] + PAP [cytosol]
   Genes: CHST8

970. (No5) (HMR_6829No5)
   pmet_HMR_6829 [cytosol] + 0.00053419 prot_Q9BR01 [extracellular] → 3,3-diiodo-L-thyronine-4-O-sulfate [cytosol] + PAP [cytosol]
   Genes: SULT4A1

971. (No6) (HMR_6829No6)
   pmet_HMR_6829 [cytosol] + 0.00053419 prot_Q9GZS9 [extracellular] → 3,3-diiodo-L-thyronine-4-O-sulfate [cytosol] + PAP [cytosol]
   Genes: CHST5

972. (No7) (HMR_6829No7)
   pmet_HMR_6829 [cytosol] + 0.00053419 prot_O60243 [extracellular] → 3,3-diiodo-L-thyronine-4-O-sulfate [cytosol] + PAP [cytosol]
   Genes: HS6ST1

973. (No8) (HMR_6829No8)
   pmet_HMR_6829 [cytosol] + 8.8113e-05 prot_Q9H3R1 [extracellular] → 3,3-diiodo-L-thyronine-4-O-sulfate [cytosol] + PAP [cytosol]
   Genes: NDST4

974. (No9) (HMR_6829No9)
   pmet_HMR_6829 [cytosol] + 0.00053419 prot_Q8NCG5 [extracellular] → 3,3-diiodo-L-thyronine-4-O-sulfate [cytosol] + PAP [cytosol]
   Genes: CHST4

975. (No10) (HMR_6829No10)
   pmet_HMR_6829 [cytosol] + 1.0769 prot_Q9NS84 [extracellular] → 3,3-diiodo-L-thyronine-4-O-sulfate [cytosol] + PAP [cytosol]
   Genes: CHST7

976. (No11) (HMR_6829No11)
   pmet_HMR_6829 [cytosol] + 0.00053419 prot_Q7LGA3 [extracellular] → 3,3-diiodo-L-thyronine-4-O-sulfate [cytosol] + PAP [cytosol]
   Genes: HS2ST1

977. (No12) (HMR_6829No12)
   pmet_HMR_6829 [cytosol] + 0.00053419 prot_Q7L1S5 [extracellular] → 3,3-diiodo-L-thyronine-4-O-sulfate [cytosol] + PAP [cytosol]
   Genes: CHST9

978. (No13) (HMR_6829No13)
   pmet_HMR_6829 [cytosol] + 0.00053419 prot_Q9H3Q3 [extracellular] → 3,3-diiodo-L-thyronine-4-O-sulfate [cytosol] + PAP [cytosol]
   Genes: GAL3ST2

979. (No14) (HMR_6829No14)
   pmet_HMR_6829 [cytosol] + 8.8113e-05 prot_O95803 [extracellular] → 3,3-diiodo-L-thyronine-4-O-sulfate [cytosol] + PAP [cytosol]
   Genes: NDST3

980. (No15) (HMR_6829No15)
   pmet_HMR_6829 [cytosol] + 8.8113e-05 prot_P52849 [extracellular] → 3,3-diiodo-L-thyronine-4-O-sulfate [cytosol] + PAP [cytosol]
   Genes: NDST2

981. (No16) (HMR_6829No16)
   pmet_HMR_6829 [cytosol] + 0.00053419 prot_Q96MM7 [extracellular] → 3,3-diiodo-L-thyronine-4-O-sulfate [cytosol] + PAP [cytosol]
   Genes: HS6ST2

982. (No17) (HMR_6829No17)
   pmet_HMR_6829 [cytosol] + 0.00053419 prot_O43704 [extracellular] → 3,3-diiodo-L-thyronine-4-O-sulfate [cytosol] + PAP [cytosol]
   Genes: SULT1B1

983. (No18) (HMR_6829No18)
   pmet_HMR_6829 [cytosol] + 0.00053419 prot_Q9Y4C5 [extracellular] → 3,3-diiodo-L-thyronine-4-O-sulfate [cytosol] + PAP [cytosol]
   Genes: CHST2

984. (No19) (HMR_6829No19)
   pmet_HMR_6829 [cytosol] + 0.00053419 prot_Q96A11 [extracellular] → 3,3-diiodo-L-thyronine-4-O-sulfate [cytosol] + PAP [cytosol]
   Genes: GAL3ST3

985. (No20) (HMR_6829No20)
   pmet_HMR_6829 [cytosol] + 0.00053419 prot_Q9GZX3 [extracellular] → 3,3-diiodo-L-thyronine-4-O-sulfate [cytosol] + PAP [cytosol]
   Genes: CHST6

986. (No21) (HMR_6829No21)
   pmet_HMR_6829 [cytosol] + 0.00053419 prot_Q8IZP7 [extracellular] → 3,3-diiodo-L-thyronine-4-O-sulfate [cytosol] + PAP [cytosol]
   Genes: HS6ST3

987. (No22) (HMR_6829No22)
   pmet_HMR_6829 [cytosol] + 0.00053419 prot_Q96RP7 [extracellular] → 3,3-diiodo-L-thyronine-4-O-sulfate [cytosol] + PAP [cytosol]
   Genes: GAL3ST4

988. (No23) (HMR_6829No23)
   pmet_HMR_6829 [cytosol] + 0.00053419 prot_O75897 [extracellular] → 3,3-diiodo-L-thyronine-4-O-sulfate [cytosol] + PAP [cytosol]
   Genes: SULT1C4

989. (No24) (HMR_6829No24)
   pmet_HMR_6829 [cytosol] + 0.00053419 prot_O00338 [extracellular] → 3,3-diiodo-L-thyronine-4-O-sulfate [cytosol] + PAP [cytosol]
   Genes: SULT1C2

990. (reversible) (No2) (HMR_6826_REVNo2)
   2.6882 prot_Q92813 [extracellular] + pmet_HMR_6826_REV [cytosol] → 3,3-diiodo-L-thyronine [cytosol] + iodide [cytosol] + NADP+ [cytosol]
   Genes: DIO2

991. (reversible) (No3) (HMR_6826_REVNo3)
   2.6882 prot_P49895 [extracellular] + pmet_HMR_6826_REV [cytosol] → 3,3-diiodo-L-thyronine [cytosol] + iodide [cytosol] + NADP+ [cytosol]
   Genes: DIO1

992. (No2) (HMR_6826No2)
   pmet_HMR_6826 [cytosol] + 2.6882 prot_Q92813 [extracellular] → NADPH [cytosol] + triiodothyronine [cytosol]
   Genes: DIO2

993. (No3) (HMR_6826No3)
   pmet_HMR_6826 [cytosol] + 2.6882 prot_P49895 [extracellular] → NADPH [cytosol] + triiodothyronine [cytosol]
   Genes: DIO1

994. (reversible) (No2) (HMR_6854_REVNo2)
   2.6882 prot_P49895 [extracellular] + pmet_HMR_6854_REV [cytosol] → iodide [cytosol] + NADP+ [cytosol] + triiodothyronine [cytosol]
   Genes: DIO1

995. (No2) (HMR_6800No2)
   1.9399e-07 prot_Q6UWM9 [extracellular] + pmet_HMR_6800 [cytosol] → thyroxine [cytosol] + UDP-glucuronate [cytosol]
   Genes: UGT2A3

996. (No3) (HMR_6800No3)
   1.9399e-07 prot_Q9BY64 [extracellular] + pmet_HMR_6800 [cytosol] → thyroxine [cytosol] + UDP-glucuronate [cytosol]
   Genes: UGT2B28

997. (No4) (HMR_6800No4)
   1.9399e-07 prot_Q6NUS8 [extracellular] + pmet_HMR_6800 [cytosol] → thyroxine [cytosol] + UDP-glucuronate [cytosol]
   Genes: UGT3A1

998. (No5) (HMR_6800No5)
   1.9399e-07 prot_P06133 [extracellular] + pmet_HMR_6800 [cytosol] → thyroxine [cytosol] + UDP-glucuronate [cytosol]
   Genes: UGT2B4

999. (No6) (HMR_6800No6)
   1.9399e-07 prot_P19224 [extracellular] + pmet_HMR_6800 [cytosol] → thyroxine [cytosol] + UDP-glucuronate [cytosol]
   Genes: UGT1A6

1000. (No7) (HMR_6800No7)
   1.9399e-07 prot_Q3SY77 [extracellular] + pmet_HMR_6800 [cytosol] → thyroxine [cytosol] + UDP-glucuronate [cytosol]
   Genes: UGT3A2

1001. (No8) (HMR_6800No8)
   1.9399e-07 prot_P16662 [extracellular] + pmet_HMR_6800 [cytosol] → thyroxine [cytosol] + UDP-glucuronate [cytosol]
   Genes: UGT2B7

1002. (No9) (HMR_6800No9)
   1.9399e-07 prot_Q9Y4X1 [extracellular] + pmet_HMR_6800 [cytosol] → thyroxine [cytosol] + UDP-glucuronate [cytosol]
   Genes: UGT2A1

1003. (No10) (HMR_6800No10)
   1.9399e-07 prot_P54855 [extracellular] + pmet_HMR_6800 [cytosol] → thyroxine [cytosol] + UDP-glucuronate [cytosol]
   Genes: UGT2B15

1004. (No11) (HMR_6800No11)
   1.9399e-07 prot_O75795 [extracellular] + pmet_HMR_6800 [cytosol] → thyroxine [cytosol] + UDP-glucuronate [cytosol]
   Genes: UGT2B17

1005. (No12) (HMR_6800No12)
   1.9399e-07 prot_O75310 [extracellular] + pmet_HMR_6800 [cytosol] → thyroxine [cytosol] + UDP-glucuronate [cytosol]
   Genes: UGT2B11

1006. (No13) (HMR_6800No13)
   1.9399e-07 prot_P35504 [extracellular] + pmet_HMR_6800 [cytosol] → thyroxine [cytosol] + UDP-glucuronate [cytosol]
   Genes: UGT1A5

1007. (No14) (HMR_6800No14)
   1.9399e-07 prot_O60656 [extracellular] + pmet_HMR_6800 [cytosol] → thyroxine [cytosol] + UDP-glucuronate [cytosol]
   Genes: UGT1A9

1008. (No15) (HMR_6800No15)
   1.9399e-07 prot_P22309 [extracellular] + pmet_HMR_6800 [cytosol] → thyroxine [cytosol] + UDP-glucuronate [cytosol]
   Genes: UGT1A1

1009. (No16) (HMR_6800No16)
   1.9399e-07 prot_Q9HAW9 [extracellular] + pmet_HMR_6800 [cytosol] → thyroxine [cytosol] + UDP-glucuronate [cytosol]
   Genes: ENSG00000242366

1010. (No17) (HMR_6800No17)
   1.9399e-07 prot_Q9HAW8 [extracellular] + pmet_HMR_6800 [cytosol] → thyroxine [cytosol] + UDP-glucuronate [cytosol]
   Genes: UGT1A10

1011. (No18) (HMR_6800No18)
   1.9399e-07 prot_P35503 [extracellular] + pmet_HMR_6800 [cytosol] → thyroxine [cytosol] + UDP-glucuronate [cytosol]
   Genes: UGT1A3

1012. (No19) (HMR_6800No19)
   1.9399e-07 prot_Q9HAW7 [extracellular] + pmet_HMR_6800 [cytosol] → thyroxine [cytosol] + UDP-glucuronate [cytosol]
   Genes: UGT1A7

1013. (No20) (HMR_6800No20)
   1.9399e-07 prot_P22310 [extracellular] + pmet_HMR_6800 [cytosol] → thyroxine [cytosol] + UDP-glucuronate [cytosol]
   Genes: UGT1A4

1014. (reversible) (No2) (HMR_6800_REVNo2)
   1.9399e-07 prot_Q6UWM9 [extracellular] + pmet_HMR_6800_REV [cytosol] → 3,5,3,5-tetraiodo-L-thyronine-beta-D-glucuronoside [cytosol] + H+ [cytosol] + UDP [cytosol]
   Genes: UGT2A3

1015. (reversible) (No3) (HMR_6800_REVNo3)
   1.9399e-07 prot_Q9BY64 [extracellular] + pmet_HMR_6800_REV [cytosol] → 3,5,3,5-tetraiodo-L-thyronine-beta-D-glucuronoside [cytosol] + H+ [cytosol] + UDP [cytosol]
   Genes: UGT2B28

1016. (reversible) (No4) (HMR_6800_REVNo4)
   1.9399e-07 prot_Q6NUS8 [extracellular] + pmet_HMR_6800_REV [cytosol] → 3,5,3,5-tetraiodo-L-thyronine-beta-D-glucuronoside [cytosol] + H+ [cytosol] + UDP [cytosol]
   Genes: UGT3A1

1017. (reversible) (No5) (HMR_6800_REVNo5)
   1.9399e-07 prot_P06133 [extracellular] + pmet_HMR_6800_REV [cytosol] → 3,5,3,5-tetraiodo-L-thyronine-beta-D-glucuronoside [cytosol] + H+ [cytosol] + UDP [cytosol]
   Genes: UGT2B4

1018. (reversible) (No6) (HMR_6800_REVNo6)
   1.9399e-07 prot_P19224 [extracellular] + pmet_HMR_6800_REV [cytosol] → 3,5,3,5-tetraiodo-L-thyronine-beta-D-glucuronoside [cytosol] + H+ [cytosol] + UDP [cytosol]
   Genes: UGT1A6

1019. (reversible) (No7) (HMR_6800_REVNo7)
   1.9399e-07 prot_Q3SY77 [extracellular] + pmet_HMR_6800_REV [cytosol] → 3,5,3,5-tetraiodo-L-thyronine-beta-D-glucuronoside [cytosol] + H+ [cytosol] + UDP [cytosol]
   Genes: UGT3A2

1020. (reversible) (No8) (HMR_6800_REVNo8)
   1.9399e-07 prot_P16662 [extracellular] + pmet_HMR_6800_REV [cytosol] → 3,5,3,5-tetraiodo-L-thyronine-beta-D-glucuronoside [cytosol] + H+ [cytosol] + UDP [cytosol]
   Genes: UGT2B7

1021. (reversible) (No9) (HMR_6800_REVNo9)
   1.9399e-07 prot_Q9Y4X1 [extracellular] + pmet_HMR_6800_REV [cytosol] → 3,5,3,5-tetraiodo-L-thyronine-beta-D-glucuronoside [cytosol] + H+ [cytosol] + UDP [cytosol]
   Genes: UGT2A1

1022. (reversible) (No10) (HMR_6800_REVNo10)
   1.9399e-07 prot_P54855 [extracellular] + pmet_HMR_6800_REV [cytosol] → 3,5,3,5-tetraiodo-L-thyronine-beta-D-glucuronoside [cytosol] + H+ [cytosol] + UDP [cytosol]
   Genes: UGT2B15

1023. (reversible) (No11) (HMR_6800_REVNo11)
   1.9399e-07 prot_O75795 [extracellular] + pmet_HMR_6800_REV [cytosol] → 3,5,3,5-tetraiodo-L-thyronine-beta-D-glucuronoside [cytosol] + H+ [cytosol] + UDP [cytosol]
   Genes: UGT2B17

1024. (reversible) (No12) (HMR_6800_REVNo12)
   1.9399e-07 prot_O75310 [extracellular] + pmet_HMR_6800_REV [cytosol] → 3,5,3,5-tetraiodo-L-thyronine-beta-D-glucuronoside [cytosol] + H+ [cytosol] + UDP [cytosol]
   Genes: UGT2B11

1025. (reversible) (No13) (HMR_6800_REVNo13)
   1.9399e-07 prot_P35504 [extracellular] + pmet_HMR_6800_REV [cytosol] → 3,5,3,5-tetraiodo-L-thyronine-beta-D-glucuronoside [cytosol] + H+ [cytosol] + UDP [cytosol]
   Genes: UGT1A5

1026. (reversible) (No14) (HMR_6800_REVNo14)
   1.9399e-07 prot_O60656 [extracellular] + pmet_HMR_6800_REV [cytosol] → 3,5,3,5-tetraiodo-L-thyronine-beta-D-glucuronoside [cytosol] + H+ [cytosol] + UDP [cytosol]
   Genes: UGT1A9

1027. (reversible) (No15) (HMR_6800_REVNo15)
   1.9399e-07 prot_P22309 [extracellular] + pmet_HMR_6800_REV [cytosol] → 3,5,3,5-tetraiodo-L-thyronine-beta-D-glucuronoside [cytosol] + H+ [cytosol] + UDP [cytosol]
   Genes: UGT1A1

1028. (reversible) (No16) (HMR_6800_REVNo16)
   1.9399e-07 prot_Q9HAW9 [extracellular] + pmet_HMR_6800_REV [cytosol] → 3,5,3,5-tetraiodo-L-thyronine-beta-D-glucuronoside [cytosol] + H+ [cytosol] + UDP [cytosol]
   Genes: ENSG00000242366

1029. (reversible) (No17) (HMR_6800_REVNo17)
   1.9399e-07 prot_Q9HAW8 [extracellular] + pmet_HMR_6800_REV [cytosol] → 3,5,3,5-tetraiodo-L-thyronine-beta-D-glucuronoside [cytosol] + H+ [cytosol] + UDP [cytosol]
   Genes: UGT1A10

1030. (reversible) (No18) (HMR_6800_REVNo18)
   1.9399e-07 prot_P35503 [extracellular] + pmet_HMR_6800_REV [cytosol] → 3,5,3,5-tetraiodo-L-thyronine-beta-D-glucuronoside [cytosol] + H+ [cytosol] + UDP [cytosol]
   Genes: UGT1A3

1031. (reversible) (No19) (HMR_6800_REVNo19)
   1.9399e-07 prot_Q9HAW7 [extracellular] + pmet_HMR_6800_REV [cytosol] → 3,5,3,5-tetraiodo-L-thyronine-beta-D-glucuronoside [cytosol] + H+ [cytosol] + UDP [cytosol]
   Genes: UGT1A7

1032. (reversible) (No20) (HMR_6800_REVNo20)
   1.9399e-07 prot_P22310 [extracellular] + pmet_HMR_6800_REV [cytosol] → 3,5,3,5-tetraiodo-L-thyronine-beta-D-glucuronoside [cytosol] + H+ [cytosol] + UDP [cytosol]
   Genes: UGT1A4

1033. (No2) (HMR_6854No2)
   2.6882 prot_P49895 [extracellular] + pmet_HMR_6854 [cytosol] → NADPH [cytosol] + thyroxine [cytosol]
   Genes: DIO1

1034. (No2) (HMR_6798No2)
   pmet_HMR_6798 [cytosol] + 1.9399e-07 prot_Q6UWM9 [extracellular] → triiodothyronine [cytosol] + UDP-glucuronate [cytosol]
   Genes: UGT2A3

1035. (No3) (HMR_6798No3)
   pmet_HMR_6798 [cytosol] + 1.9399e-07 prot_Q9BY64 [extracellular] → triiodothyronine [cytosol] + UDP-glucuronate [cytosol]
   Genes: UGT2B28

1036. (No4) (HMR_6798No4)
   pmet_HMR_6798 [cytosol] + 1.9399e-07 prot_Q6NUS8 [extracellular] → triiodothyronine [cytosol] + UDP-glucuronate [cytosol]
   Genes: UGT3A1

1037. (No5) (HMR_6798No5)
   pmet_HMR_6798 [cytosol] + 1.9399e-07 prot_P06133 [extracellular] → triiodothyronine [cytosol] + UDP-glucuronate [cytosol]
   Genes: UGT2B4